Aminoacyl-tRNA biosynthesis in Micavibrio aeruginosavorus (strain ARL-13)
Subsystem of Path2Models BMID000000140406, a genome-scale metabolic model of Micavibrio aeruginosavorus (strain ARL-13). It holds 24 reactions and 44 genes.
The model assigns no subsystems; reactions are grouped by the KEGG pathway of their KEGG reaction, so a group may be only a fragment of its pathway. Arrows are two-way because the pipeline did not curate directions.

- (6S)-5,6,7,8-tetrahydrofolate + N-formylmethionyl-tRNA(fMet) <-> 10-formyltetrahydrofolate(2-) + Met-tRNA(Met) in the intracellular. 10-Formyltetrahydrofolate:L-methionyl-tRNA N-formyltransferase (EC 2.1.2.9), encoded by MICA_1018 or MICA_2405.
- H(+) + diphosphate(3-) + AMP + Met-tRNA(Met) <-> ATP + L-methionine zwitterion + tRNA(Met) in the intracellular. L-Methionine:tRNAMet ligase (AMP-forming) (EC 6.1.1.10), encoded by MICA_1267 or MetaCyc_GJBW_1266_MONOMER.
- H(+) + ATP + L-cysteine zwitterion + tRNA(Cys) <-> diphosphate(3-) + AMP + L-cysteinyl-tRNA(Cys) in the intracellular. L-Cysteine:tRNA(Cys) ligase (AMP-forming) (EC 6.1.1.16), encoded by MICA_155 or MetaCyc_GJBW_155_MONOMER.
- ATP + L-glutamate + tRNA(Glu) <-> diphosphate(3-) + AMP + L-glutamyl-tRNA(Glu) in the intracellular. L-glutamate:tRNA(Glu) ligase (AMP-forming) (EC 6.1.1.17, 6.1.1.24), encoded by MICA_1322 or MICA_1572 or MetaCyc_GJBW_1321_MONOMER or MetaCyc_GJBW_1571_MONOMER.
- H2O + ATP + L-glutamine zwitterion + L-glutamyl-tRNA(Glu) <-> 2 H(+) + ADP + L-glutamate + Gln-tRNA(Gln) + phosphate in the intracellular. Glu-tRNA(Gln):L-glutamine amido-ligase(ADP-forming) (EC 6.3.5.7), encoded by MICA_1049 or MICA_1051 or MICA_1052.
- H(+) + diphosphate(3-) + AMP + Gln-tRNA(Gln) <-> ATP + L-glutamine zwitterion + tRNA(Gln) in the intracellular. L-Glutamine:tRNA(Gln) ligase (AMP-forming) (EC 6.1.1.18), no gene assigned.
- H2O + ATP + L-glutamine zwitterion + L-aspartyl-tRNA(Asn) <-> 2 H(+) + ADP + L-glutamate + Asn-tRNA(Asn) + phosphate in the intracellular. Asp-tRNA(Asn):L-glutamine amido-ligase (ADP-forming) (EC 6.3.5.6), encoded by MICA_1049 or MICA_1051 or MICA_1052.
- H(+) + diphosphate(3-) + AMP + Asn-tRNA(Asn) <-> L-asparagine zwitterion + ATP + tRNA(Asn) in the intracellular. L-Asparagine:tRNA(Asn) ligase (AMP-forming) (EC 6.1.1.22), no gene assigned.
- H(+) + diphosphate(3-) + AMP + L-isoleucyl-tRNA(Ile) <-> L-isoleucine zwitterion + ATP + tRNA(Ile) in the intracellular. L-Isoleucine:tRNA(Ile) ligase (AMP-forming) (EC 6.1.1.5), encoded by MICA_2088 or MetaCyc_GJBW_2086_MONOMER.
- H(+) + diphosphate(3-) + AMP + L-histidyl-tRNA(His) <-> L-histidine zwitterion + ATP + tRNA(His) in the intracellular. L-Histidine:tRNA(His) ligase (AMP-forming) (EC 6.1.1.21), encoded by MICA_1473.
- H(+) + diphosphate(3-) + AMP + L-phenylalanyl-tRNA(Phe) <-> ATP + tRNA(Phe) + L-phenylalanine in the intracellular. L-Phenylalanine:tRNA(Ala) ligase (AMP-forming) (EC 6.1.1.20), encoded by MICA_2240 or MICA_2245 or MetaCyc_GJBW_2237_MONOMER or MetaCyc_GJBW_2242_MONOMER.
- 2 H(+) + diphosphate(3-) + AMP + Arg-tRNA(Arg) <-> ATP + L-argininium(1+) + tRNA(Arg) in the intracellular. L-Arginine:tRNA(Arg) ligase (AMP-forming) (EC 6.1.1.19), encoded by MICA_381 or MetaCyc_GJBW_381_MONOMER.
- H(+) + diphosphate(3-) + AMP + glycyl-tRNA(Gly) <-> glycine + ATP + tRNA(Gly) in the intracellular. glycine:tRNA(Gly) ligase (AMP-forming) (EC 6.1.1.14), encoded by MICA_1731 or MetaCyc_GJBW_1730_MONOMER.
- ATP + L-aspartate(1-) + tRNA(Asp) <-> diphosphate(3-) + AMP + L-aspartyl-tRNA(Asn) in the intracellular. L-Aspartate:tRNA(Asp) ligase (AMP-forming) (EC 6.1.1.12, 6.1.1.23), encoded by MICA_1961 or MetaCyc_GJBW_1959_MONOMER.
- H(+) + diphosphate(3-) + AMP + L-seryl-tRNA(Ser) <-> ATP + L-serine + tRNA(Ser) in the intracellular. L-Serine:tRNA(Ser) ligase (AMP-forming) (EC 6.1.1.11), encoded by MICA_825 or MetaCyc_GJBW_825_MONOMER.
- H(+) + ATP + L-serine + tRNA(Sec) <-> diphosphate(3-) + AMP + L-seryl-tRNA(Sec) in the intracellular. L-serine:tRNASec ligase (AMP-forming) (EC 6.1.1.11), encoded by MICA_825 or MetaCyc_GJBW_825_MONOMER.
- H(+) + diphosphate(3-) + AMP + L-valyl-tRNA(Val) <-> L-valine zwitterion + ATP + tRNA(Val) in the intracellular. L-Valine:tRNAVal ligase (AMP-forming) (EC 6.1.1.9), encoded by MICA_1159 or MetaCyc_GJBW_1158_MONOMER.
- H(+) + diphosphate(3-) + AMP + Ala-tRNA(Ala) <-> ATP + L-alanine zwitterion + tRNA(Ala) in the intracellular. L-Alanine:tRNA(Ala) ligase (AMP-forming) (EC 6.1.1.7), encoded by MICA_1977 or MetaCyc_GJBW_1975_MONOMER.
- H(+) + ATP + L-lysinium(1+) + MNXM95609 <-> diphosphate(3-) + AMP + L-lysyl-tRNA(Lys) in the intracellular. L-Lysine:tRNALys ligase (AMP-forming) (EC 6.1.1.6), encoded by MICA_687 or MetaCyc_GJBW_687_MONOMER.
- H(+) + diphosphate(3-) + AMP + Leu-tRNA(Leu) <-> L-leucine zwitterion + ATP + tRNA(Leu) in the intracellular. L-Leucine:tRNA(Leu) ligase (AMP-forming) (EC 6.1.1.4), encoded by MICA_37 or MetaCyc_GJBW_37_MONOMER.
- H(+) + diphosphate(3-) + AMP + L-threonyl-tRNA(Thr) <-> L-threonine zwitterion + ATP + tRNA(Thr) in the intracellular. L-Threonine:tRNA(Thr) ligase (AMP-forming) (EC 6.1.1.3), encoded by MICA_116 or MetaCyc_GJBW_116_MONOMER.
- H(+) + diphosphate(3-) + AMP + L-tryptophyl-tRNA(Trp) <-> ATP + tRNA(Trp) + L-tryptophan zwitterion in the intracellular. L-Tryptophan -tRNA(Trp) ligase (AMP-forming) (EC 6.1.1.2), encoded by MICA_919 or MetaCyc_GJBW_919_MONOMER.
- H(+) + diphosphate(3-) + AMP + L-tyrosyl-tRNA(Tyr) <-> ATP + L-tyrosine zwitterion + tRNA(Tyr) in the intracellular. L-Tyrosine:tRNA(Tyr) ligase (AMP-forming) (EC 6.1.1.1), encoded by MICA_2065 or MetaCyc_GJBW_2063_MONOMER.
- H(+) + diphosphate(3-) + AMP + L-prolyl-tRNA(Pro) <-> L-proline + ATP + tRNA(Pro) in the intracellular. L-proline:tRNA(Pro) ligase (AMP-forming) (EC 6.1.1.15), encoded by MICA_1345 or MetaCyc_GJBW_1344_MONOMER.

Genes: MICA_1018, MICA_2405, MICA_1322, MICA_1572, MetaCyc_GJBW_1321_MONOMER, MetaCyc_GJBW_1571_MONOMER, MICA_2088, MetaCyc_GJBW_2086_MONOMER, MICA_1473, MICA_2240, MICA_2245, MetaCyc_GJBW_2237_MONOMER, MetaCyc_GJBW_2242_MONOMER, MICA_381, MetaCyc_GJBW_381_MONOMER, MICA_155, MetaCyc_GJBW_155_MONOMER, MICA_1731, MetaCyc_GJBW_1730_MONOMER, MICA_1961, MetaCyc_GJBW_1959_MONOMER, MICA_825, MetaCyc_GJBW_825_MONOMER, MICA_1267, MetaCyc_GJBW_1266_MONOMER, MICA_1159, MetaCyc_GJBW_1158_MONOMER, MICA_1977, MetaCyc_GJBW_1975_MONOMER, MICA_687, MetaCyc_GJBW_687_MONOMER, MICA_37, MetaCyc_GJBW_37_MONOMER, MICA_116, MetaCyc_GJBW_116_MONOMER, MICA_919, MetaCyc_GJBW_919_MONOMER, MICA_2065, MetaCyc_GJBW_2063_MONOMER, MICA_1345, MetaCyc_GJBW_1344_MONOMER, MICA_1049, MICA_1051, MICA_1052